Phenylalanine metabolism in Mycobacterium rhodesiae (strain NBB3)
Subsystem of Path2Models BMID000000140245, a genome-scale metabolic model of Mycobacterium rhodesiae (strain NBB3). It holds 28 reactions and 77 genes.
The model assigns no subsystems; reactions are grouped by the KEGG pathway of their KEGG reaction, so a group may be only a fragment of its pathway. Arrows are two-way because the pipeline did not curate directions.

reaction | equation | compartment | EC | gene rule | PMID
R02601 | H2O + 2-Hydroxy-2,4-pentadienoate ⇌ 4-hydroxy-2-oxopentanoate | intracellular | 4.2.1.-, 4.2.1.80 | MycrhN_3139 or MetaCyc_GI37_2290_MONOMER or MetaCyc_GI37_3132_MONOMER or MetaCyc_GI37_5729_MONOMER or MetaCyc_GI37_5908_MONOMER | -
4-hydroxy-2-oxopentanoate pyruvate-lyase (acetaldehyde-forming) | pyruvate + acetaldehyde ⇌ 4-hydroxy-2-oxopentanoate | intracellular | 4.1.3.39 | MycrhN_2296 or MetaCyc_GI37_2292_MONOMER | -
R04376 | H(+) + 2-Hydroxy-6-oxonona-2,4-diene-1,9-dioate ⇌ dioxygen + 3-(2,3-dihydroxyphenyl)propanoate | intracellular | 1.13.11.16 | MycrhN_3919 | -
3-(3-hydroxyphenyl)propanoate,NADH:oxygen oxidoreductase (2-hydroxylating) | H2O + NAD(+) + 3-(2,3-dihydroxyphenyl)propanoate ⇌ H(+) + NADH(2-) + 3-(3-hydroxyphenyl)propanoate + dioxygen | intracellular | 1.14.13.127 | MycrhN_3918 or MycrhN_5737 | -
(2E)-3-(3-hydroxyphenyl)prop-2-enoate,NADH:oxygen oxidoreductase (2-hydroxylating) | H(+) + NADH(2-) + 3-coumarate + dioxygen ⇌ 2,3-dihydroxy-trans-cinnamate + H2O + NAD(+) | intracellular | 1.14.13.127 | MycrhN_3918 or MycrhN_5737 | -
R06788 | H(+) + 2-hydroxy-6-ketononatrienedioate ⇌ 2,3-dihydroxy-trans-cinnamate + dioxygen | intracellular | 1.13.11.16 | MycrhN_3919 | -
(2E)-3-(cis-5,6-dihydroxycyclohexa-1,3-dien-1-yl)prop-2-enoate:NAD+ oxidoreductase | H(+) + NADH(2-) + 2,3-dihydroxy-trans-cinnamate ⇌ (2E)-3-(cis-5,6-dihydroxycyclohexa-1,3-dien-1-yl)prop-2-enoate + NAD(+) | intracellular | 1.3.1.87 | MycrhN_3201 | -
3-(cis-5,6-dihydroxycyclohexa-1,3-dien-1-yl)propanoate:NAD+ oxidoreductase | H(+) + NADH(2-) + 3-(2,3-dihydroxyphenyl)propanoate ⇌ 3-(cis-5,6-dihydroxycyclohexa-1,3-dienyl)propanoate + NAD(+) | intracellular | 1.3.1.87 | MycrhN_3201 | -
(S)-3-hydroxyacyl-CoA:NAD+ oxidoreductase | H(+) + NADH(2-) + 3-oxoadipyl-CoA(5-) ⇌ 3-hydroxyadipyl-CoA + NAD(+) | intracellular | 1.1.1.157, 1.1.1.35 | MycrhN_1175 or MycrhN_2617 or MetaCyc_GI37_1173_MONOMER or MetaCyc_GI37_2350_MONOMER or MetaCyc_GI37_2412_MONOMER or MetaCyc_GI37_2611_MONOMER or MetaCyc_GI37_3185_MONOMER or MetaCyc_GI37_3944_MONOMER or MetaCyc_GI37_3995_MONOMER or MetaCyc_GI37_3996_MONOMER | -
(3S)-3-hydroxyacyl-CoA hydro-lyase | H2O + 2,3-didehydroadipoyl-CoA ⇌ 3-hydroxyadipyl-CoA | intracellular | 4.2.1.17 | MycrhN_0737 or MycrhN_0739 or MycrhN_0791 or MycrhN_1189 or MycrhN_1512 or MycrhN_1976 or MycrhN_2279 or MycrhN_2318 or MycrhN_2350 or MycrhN_2682 or MycrhN_3025 or MycrhN_3330 or MycrhN_3506 or MycrhN_3507 or MycrhN_3603 or MycrhN_4099 or MycrhN_4172 or MycrhN_5293 or MycrhN_5668 or MycrhN_5967 or MycrhN_6066 or MycrhN_6171 or MycrhN_2617 | -
acetaldehyde:NAD+ oxidoreductase (CoA-acetylating) | H(+) + NADH(2-) + acetyl-CoA(4-) ⇌ CoA + acetaldehyde + NAD(+) | intracellular | 1.2.1.10 | MycrhN_2295 or MetaCyc_GI37_2291_MONOMER | -
L-phenylalanine:NAD+ oxidoreductase (deaminating) | H2O + NAD(+) + L-phenylalanine ⇌ H(+) + NADH(2-) + NH4(+) + keto-phenylpyruvate | intracellular | 1.4.1.20, 1.4.1.9 | MycrhN_0649 or MycrhN_1980 or MycrhN_4453 or MycrhN_5221 | -
Phenylacetaldehyde:NAD+ oxidoreductase | H2O + phenylacetaldehyde + NAD(+) ⇌ 2 H(+) + NADH(2-) + phenylacetate | intracellular | 1.2.1.39, 1.2.1.5 | MetaCyc_GI37_3025_MONOMER | -
Phenylethylalcohol:NAD+ oxidoreductase | H(+) + NADH(2-) + phenylacetaldehyde ⇌ 2-phenylethanol + NAD(+) | intracellular | 1.1.1.1, 1.1.1.90 | MetaCyc_GI37_3023_MONOMER or MetaCyc_GI37_3065_MONOMER | -
2-phenylacetamide amidohydrolase | H(+) + H2O + 2-phenylacetamide ⇌ H(+) + NH4(+) + phenylacetate | intracellular | 3.5.1.4 | MycrhN_2621 or MycrhN_3735 or MycrhN_3880 or MycrhN_4343 or MycrhN_5775 | -
Phenethylamine:oxygen oxidoreductase (deaminating) | H2O + dioxygen + phenylethylamine ⇌ NH4(+) + hydrogen peroxide + phenylacetaldehyde | intracellular | 1.4.3.21, 1.4.3.22, 1.4.3.4, 1.4.3.6 | MycrhN_0284 or MycrhN_0829 or MycrhN_2022 or MetaCyc_GI37_283_MONOMER or MetaCyc_GI37_828_MONOMER or MetaCyc_GI37_2019_MONOMER or MetaCyc_GI37_3780_MONOMER | -
D-phenylalanine:acceptor oxidoreductase (deaminating) | H2O + D-phenylalanine zwitterion + an oxidized electron acceptor ⇌ NH4(+) + keto-phenylpyruvate + AH2 | intracellular | 1.4.99.1 | MycrhN_0203 | -
L-Phenylalanine:oxygen oxidoreductase (deaminating) | H2O + dioxygen + L-phenylalanine ⇌ NH4(+) + keto-phenylpyruvate + hydrogen peroxide | intracellular | 1.4.3.2 | MycrhN_0649 or MycrhN_1980 or MycrhN_4453 or MycrhN_5221 | -
L-Phenylalanine:2-oxoglutarate aminotransferase | 2-oxoglutarate + L-phenylalanine ⇌ keto-phenylpyruvate + L-glutamate | intracellular | 2.6.1.1, 2.6.1.24, 2.6.1.42, 2.6.1.5, 2.6.1.57, 2.6.1.58, 2.6.1.60, 2.6.1.7, 2.6.1.9 | MycrhN_0649 or MycrhN_1980 or MycrhN_4453 or MycrhN_5221 or MetaCyc_GI37_1354_MONOMER or MetaCyc_GI37_2255_MONOMER or MetaCyc_GI37_2608_MONOMER | -
L-phenylalanine:pyruvate aminotransferase | pyruvate + L-phenylalanine ⇌ keto-phenylpyruvate + L-alanine zwitterion | intracellular | 2.6.1.58 | MycrhN_0649 or MycrhN_1980 or MycrhN_4453 or MycrhN_5221 | -
Phenylacetate:CoA ligase | diphosphate(3-) + AMP + phenylacetyl-CoA(4-) ⇌ CoA + ATP + phenylacetate | intracellular | 6.2.1.-, 6.2.1.30 | - | -
L-Phenylalanine:oxygen 2-oxidoreductase (decarboxylating) | dioxygen + L-phenylalanine ⇌ CO(2) + 2-phenylacetamide | intracellular | 1.11.1.21, 1.11.1.7 | MycrhN_4976 | -
L-phenylalanine carboxy-lyase (phenylethylamine-forming) | H(+) + L-phenylalanine ⇌ CO(2) + phenylethylamine | intracellular | 4.1.1.28, 4.1.1.53 | - | -
phenylacetyl-CoA:oxygen oxidoreductase (1,2-epoxidizing) | H2O + 2-(1,2-epoxy-1,2-dihydrophenyl)acetyl-CoA + NADP(+) ⇌ H(+) + dioxygen + phenylacetyl-CoA(4-) + NADPH | intracellular | 1.14.13.149 | - | -
2-(1,2-epoxy-1,2-dihydrophenyl)acetyl-CoA isomerase | oxepin-CoA ⇌ 2-(1,2-epoxy-1,2-dihydrophenyl)acetyl-CoA | intracellular | 5.3.3.18 | MycrhN_0128 or MycrhN_3965 or MycrhN_4475 or MycrhN_6072 or MycrhN_6186 or MycrhN_6188 or MetaCyc_GI37_6065_MONOMER | -
2-oxepin-2(3H)-ylideneacetyl-CoA hydrolyase | H2O + oxepin-CoA ⇌ 3-oxo-5,6-dehydrosuberyl-CoA semialdehyde | intracellular | 3.7.1.16 | MetaCyc_GI37_3171_MONOMER | -
3-oxo-5,6-dehydrosuberyl-CoA semialdehyde:NADP+ oxidoreductase | H2O + 3-oxo-5,6-dehydrosuberyl-CoA semialdehyde + NADP(+) ⇌ 2 H(+) + 3-oxo-5,6-dehydrosuberyl-CoA + NADPH | intracellular | 1.17.1.7 | MetaCyc_GI37_3171_MONOMER | -
R09839 | CoA + 3-oxo-5,6-dehydrosuberyl-CoA ⇌ acetyl-CoA(4-) + 2,3-didehydroadipoyl-CoA | intracellular | - | MycrhN_0128 or MycrhN_3965 or MycrhN_4475 or MycrhN_6072 or MycrhN_6186 or MycrhN_6188 | -